phaeogem Ectocarpus sp2 MALE: L-ascorbate biosynthesis I (L-galactose pathway)
Organism: Ectocarpus
4 reactions and 15 genes.

1. GLDHase (GALACTONOLACTONE-DEHYDROGENASE-RXN)
   L-galactono-1,4-lactone + 2 an oxidized c-type cytochrome -> L-ascorbate + 2 a reduced c-type cytochrome + 3 H+  (cytosol)
   Genes: (Ecto_sp2_M_contig2943_7980_1) or (Ecto_sp2_M_contig298_8059_1) or (Ecto_sp2_M_contig3235_8595_1) or (Ecto_sp2_M_contig3235_8595_1 and Ecto_sp2_M_contig2943_7980_1)

2. GDPmannose 3,5-epimerase (RXN-7772)
   GDP-α-D-mannose -> GDP-β-L-galactose  (cytosol)
   Genes: (Ecto_sp2_M_contig584_12558_1) or (Ecto_sp2_M_contig2864_7797_1)

3. GDP-L-galactose phosphorylase (RXNQT-4141)
   GDP-β-L-galactose + phosphate -> H+ + GDP + β-L-galactose 1-phosphate  (cytosol)
   Genes: (predicted_P_canaliculata_contig1395_5075_1_vs_Ecto-sp2_M_contig2685) or (predicted_E_siliculosus_1a_M_contig227_7033_1_vs_Ecto-sp2_M_contig2685) or (predicted_Ecto_sp1_M_contig314_8441_1_vs_Ecto-sp2_M_contig2685) or (predicted_Ecto_sp1_M_contig1888_4498_1_vs_Ecto-sp2_M_contig296) or (predicted_Ecto_sp12_S_contig2976_18119_1_vs_Ecto-sp2_M_contig2685) or (predicted_Ecto_sp9_F_contig1190_1546_1_vs_Ecto-sp2_M_contig2685) or (predicted_E_fasciculatus_M_contig5_14130_1_vs_Ecto-sp2_M_contig2685)

4. RXNQT-4142
   β-L-galactose 1-phosphate + H2O -> L-galactopyranose + phosphate  (cytosol)
   Genes: (Ecto_sp2_M_contig2296_6409_1) or (Ecto_sp2_M_contig7_13990_1) or (Ecto_sp2_M_contig465_10871_1)